One subsystem of iGC535_Benzene (abzuniga22/gem3), a genome-scale metabolic model of Nitrosomonas europaea: 4 reactions.

Boundary reactions, cytosol, leaves the system: Succinate; S-Adenosyl-4-methylthio-2-oxobutanoate; 5'-Deoxyadenosine; P-Cresol.

Subsystem: Intracellular demand